Pathway: Biosynthesis of nucleotide sugars - Prunus mume (Japanese apricot)
KEGG pathway pmum01250
Organism: Prunus mume (Japanese apricot) (Eukaryotes > Plants > Eudicots > Rose family)
The steps and any description are KEGG's general ones. This genome's genes are matched to them by orthology.
Class: Pathway map

UDP-GlcNAc biosynthesis, eukaryotes, Fru-6P => UDP-GlcNAc (module M00892, complete in this genome):
1. D-Fructose 6-phosphate => D-Glucosamine 6-phosphate. L-Glutamine + D-Fructose 6-phosphate <=> L-Glutamate + D-Glucosamine 6-phosphate (R00768, EC 2.6.1.16). Catalysed by glutamine---fructose-6-phosphate transaminase (isomerizing): GFAT (103318805).
2. D-Glucosamine 6-phosphate => N-Acetyl-D-glucosamine 6-phosphate. Acetyl-CoA + D-Glucosamine 6-phosphate <=> CoA + N-Acetyl-D-glucosamine 6-phosphate (R02058, EC 2.3.1.4). Catalysed by glucosamine-phosphate N-acetyltransferase: GNA1 (103339675).
3. N-Acetyl-D-glucosamine 6-phosphate <=> N-Acetyl-alpha-D-glucosamine 1-phosphate (R08193, EC 5.4.2.3). Catalysed by phosphoacetylglucosamine mutase: DRT101 (103328905).
4. N-Acetyl-alpha-D-glucosamine 1-phosphate => UDP-N-acetyl-alpha-D-glucosamine. UTP + N-Acetyl-alpha-D-glucosamine 1-phosphate <=> Diphosphate + UDP-N-acetyl-alpha-D-glucosamine (R00416, EC 2.7.7.23). Catalysed by UDP-N-acetylglucosamine/UDP-N-acetylgalactosamine diphosphorylase: 103325488.

UDP-Glc biosynthesis, Glc => UDP-Glc (module M00549, complete in this genome):
1. alpha-D-Glucose => alpha-D-Glucose 6-phosphate. ATP + alpha-D-Glucose <=> ADP + alpha-D-Glucose 6-phosphate (R01786, EC 2.7.1.1). Catalysed by hexokinase: HXK3 (103321255), 103326731, 103327827, HKL3 (103335653), 103340810.
2. alpha-D-Glucose 6-phosphate => D-Glucose 1-phosphate. D-Glucose 1-phosphate <=> alpha-D-Glucose 6-phosphate (R00959, EC 5.4.2.2). Catalysed by phosphoglucomutase: LOC103321420 (103321420), PGM (103333427).
3. D-Glucose 1-phosphate => UDP-glucose. UTP + D-Glucose 1-phosphate <=> Diphosphate + UDP-glucose (R00289, EC 2.7.7.64, 2.7.7.9). Catalysed by UTP--glucose-1-phosphate uridylyltransferase: 103327373, 103331370; UDP-sugar pyrophosphorylase: USP (103319759).

UDP-Xyl/L-Ara biosynthesis, UDP-Glc => UDP-Xyl => UDP-L-Ala (module M00997, complete in this genome):
1. UDP-glucose => UDP-glucuronate. UDP-glucose + H2O + 2 NAD+ <=> UDP-glucuronate + 2 NADH + 2 H+ (R00286, EC 1.1.1.22). Catalysed by UDPglucose 6-dehydrogenase: 103321491, 103326845, 103330088, 103338599.
2. UDP-glucuronate => UDP-D-xylose. UDP-glucuronate <=> UDP-D-xylose + CO2 (R01384, EC 4.1.1.35). Catalysed by UDP-glucuronate decarboxylase: 103323026, 103323051, 103332630, 103333964, UXS1 (103340066); UDP-apiose/xylose synthase: 103326554.
3. UDP-D-xylose <=> UDP-L-arabinose. UDP-L-arabinose <=> UDP-D-xylose (R01473, EC 5.1.3.5). Catalysed by UDP-arabinose 4-epimerase: MUR4 (103325313), 103329015.

UDP-L-Rha biosynthesis, UDP-Glc => UDP-L-Rha (module M01021, complete in this genome):
1. UDP-glucose => UDP-4-dehydro-6-deoxy-D-glucose. UDP-glucose <=> UDP-4-dehydro-6-deoxy-D-glucose + H2O (R00293, EC 4.2.1.76). Catalysed by UDP-glucose 4,6-dehydratase: 103320150, RHM1 (103325934), 103328759.
2. UDP-4-dehydro-6-deoxy-D-glucose <=> UDP-4-keto-rhamnose (R08704, EC 1.1.1.-, 5.1.3.-). Catalysed by 3,5-epimerase/4-reductase: NRS/ER (103337384).
3. UDP-4-keto-rhamnose => UDP-L-rhamnose. UDP-4-keto-rhamnose + NADPH + H+ <=> UDP-L-rhamnose + NADP+ (R08705, EC 1.1.1.-). Catalysed by 3,5-epimerase/4-reductase: NRS/ER.

UDP-GlcA biosynthesis, myo-inositol => GlcA => UDP-GlcA (module M00994, complete in this genome):
1. myo-Inositol => D-Glucuronate. myo-Inositol + Oxygen <=> D-Glucuronate + H2O (R01184, EC 1.13.99.1). Catalysed by inositol oxygenase: 103321031, 103340787, 103342639, 103342863.
2. D-Glucuronate => D-Glucuronate 1-phosphate. ATP + D-Glucuronate <=> ADP + D-Glucuronate 1-phosphate (R01476, EC 2.7.1.43). Catalysed by glucuronokinase: 103329780.
3. D-Glucuronate 1-phosphate => UDP-glucuronate. UTP + D-Glucuronate 1-phosphate <=> Diphosphate + UDP-glucuronate (R01381, EC 2.7.7.64). Catalysed by UDP-sugar pyrophosphorylase: USP.

GDP-Man biosynthesis, Man => GDP-Man (module M01015, complete in this genome):
1. D-Mannose => D-Mannose 6-phosphate. ATP + D-Mannose <=> ADP + D-Mannose 6-phosphate (R01326, EC 2.7.1.1). Catalysed by hexokinase: HXK3, 103326731, 103327827, HKL3, 103340810.
2. D-Mannose 6-phosphate <=> D-Mannose 1-phosphate (R01818, EC 5.4.2.8). Catalysed by phosphomannomutase: PMM (103331882).
3. D-Mannose 1-phosphate => GDP-mannose. GTP + D-Mannose 1-phosphate <=> Diphosphate + GDP-mannose (R00885, EC 2.7.7.13). Catalysed by mannose-1-phosphate guanylyltransferase: 103329929, CYT1 (103332527), 103338287.

UDP-L-Ara biosynthesis, L-Ala => UDP-L-Ala (module M00998, complete in this genome):
1. L-Arabinose => beta-L-Arabinose 1-phosphate. ATP + L-Arabinose <=> ADP + beta-L-Arabinose 1-phosphate (R01754, EC 2.7.1.46). Catalysed by L-arabinokinase: 103320126.
2. beta-L-Arabinose 1-phosphate => UDP-L-arabinose. UTP + beta-L-Arabinose 1-phosphate <=> Diphosphate + UDP-L-arabinose (R03077, EC 2.7.7.64). Catalysed by UDP-sugar pyrophosphorylase: USP.

GDP-L-Fuc biosynthesis, GDP-Man => GDP-L-Fuc (module M01016, complete in this genome):
1. GDP-mannose => GDP-4-dehydro-6-deoxy-D-mannose. GDP-mannose <=> GDP-4-dehydro-6-deoxy-D-mannose + H2O (R00888, EC 4.2.1.47). Catalysed by GDPmannose 4,6-dehydratase: 103340193.
2. GDP-4-dehydro-6-deoxy-D-mannose => GDP-L-fucose. GDP-L-fucose + NADP+ <=> GDP-4-dehydro-6-deoxy-D-mannose + NADPH + H+ (R05692, EC 1.1.1.271). Catalysed by GDP-L-fucose synthase: 103323376.

GDP-L-Fuc biosynthesis, L-Fuc => GDP-L-Fuc (module M01001, complete in this genome):
1. L-Fucose => L-Fucose 1-phosphate. ATP + L-Fucose <=> ADP + L-Fucose 1-phosphate (R03161, EC 2.7.1.52). Catalysed by fucokinase / fucose-1-phosphate guanylyltransferase: FKGP (103332228).
2. L-Fucose 1-phosphate => GDP-L-fucose. GTP + L-Fucose 1-phosphate <=> Diphosphate + GDP-L-fucose (R01951, EC 2.7.7.30). Catalysed by fucokinase / fucose-1-phosphate guanylyltransferase: FKGP.

CMP-KDO biosynthesis, ribulose-5P => CMP-KDO (module M00063, partly present):
1. D-Ribulose 5-phosphate => D-Arabinose 5-phosphate. D-Arabinose 5-phosphate <=> D-Ribulose 5-phosphate (R01530, EC 5.3.1.13). Catalysed by arabinose-5-phosphate isomerase: SETH3 (103334465).
2. D-Arabinose 5-phosphate => 3-Deoxy-D-manno-octulosonate 8-phosphate. 3-Deoxy-D-manno-octulosonate 8-phosphate + Orthophosphate <=> Phosphoenolpyruvate + D-Arabinose 5-phosphate + H2O (R03254, EC 2.5.1.55). Catalysed by 2-dehydro-3-deoxyphosphooctonate aldolase (KDO 8-P synthase): 103325651.
3. 3-Deoxy-D-manno-octulosonate 8-phosphate => 3-Deoxy-D-manno-octulosonate. Reaction R03350. No gene is listed for this step.
4. 3-Deoxy-D-manno-octulosonate => CMP-3-deoxy-D-manno-octulosonate. CTP + 3-Deoxy-D-manno-octulosonate <=> Diphosphate + CMP-3-deoxy-D-manno-octulosonate (R03351, EC 2.7.7.38). Catalysed by 3-deoxy-manno-octulosonate cytidylyltransferase (CMP-KDO synthetase): 103324765, CKS (103326214).

Further reactions:
D-Fructose 6-phosphate <=> D-Mannose 6-phosphate. D-Mannose 6-phosphate <=> D-Fructose 6-phosphate (R00772, EC 5.3.1.8). Catalysed by mannose-6-phosphate isomerase: 103341504, 103342658.
N-Acetyl-alpha-D-galactosamine 1-phosphate => UDP-N-acetyl-D-galactosamine. UTP + N-Acetyl-alpha-D-galactosamine 1-phosphate <=> Diphosphate + UDP-N-acetyl-D-galactosamine (R10183, EC 2.7.7.83). Catalysed by UDP-N-acetylglucosamine/UDP-N-acetylgalactosamine diphosphorylase: 103325488.
N-Acetyl-D-glucosamine => N-Acetyl-D-glucosamine 6-phosphate. ATP + N-Acetyl-D-glucosamine <=> ADP + N-Acetyl-D-glucosamine 6-phosphate (R01201, EC 2.7.1.59). Catalysed by N-acetylglucosamine kinase: 103328971.
alpha-D-Galactose 1-phosphate => UDP-alpha-D-galactose. UDP-glucose + alpha-D-Galactose 1-phosphate <=> D-Glucose 1-phosphate + UDP-alpha-D-galactose (R00955, EC 2.7.7.12). Catalysed by UDPglucose--hexose-1-phosphate uridylyltransferase: 103338978.
UDP-glucuronate <=> UDP-D-galacturonate (R01385, EC 5.1.3.6). Catalysed by UDP-glucuronate 4-epimerase: GAE6 (103322710), GAE1 (103323359), GAE4 (103331771), 103333329, GAE5 (103337260).
UDP-glucose <=> UDP-alpha-D-galactose (R00291, EC 5.1.3.2). Catalysed by UDP-glucose 4-epimerase: LOC103337429 (103337429), LOC103337743 (103337743).
D-Glucose 1-phosphate => ADP-glucose. ATP + D-Glucose 1-phosphate <=> Diphosphate + ADP-glucose (R00948, EC 2.7.7.27). Catalysed by glucose-1-phosphate adenylyltransferase: 103320871, APL1 (103322810), ADG1 (103329110), 103335676, 103341352.
GDP-mannose <=> GDP-L-galactose (R00889, EC 5.1.3.18). Catalysed by GDP-D-mannose 3', 5'-epimerase: GME (103318635), 103324176.
GDP-mannose <=> GDP-L-gulose (R07672, EC 5.1.3.18). Catalysed by GDP-D-mannose 3', 5'-epimerase: GME, 103324176.
alpha-D-Glucose 6-phosphate <=> D-Fructose 6-phosphate (R13199, EC 5.3.1.9). Catalysed by glucose-6-phosphate isomerase: PGI1 (103319613), 103320936.
UDP-glucose => UDP-6-sulfoquinovose. UDP-glucose + Sulfite <=> UDP-6-sulfoquinovose + H2O (R05775, EC 3.13.1.1). Catalysed by UDP-sulfoquinovose synthase: SQD1 (103320566).
UDP-glucuronate => UDP-apiose. UDP-glucuronate <=> UDP-apiose + CO2 (R01386). Catalysed by UDP-apiose/xylose synthase: 103326554.
UDP-L-arabinose <=> UDP-L-arabinofuranose (R09009, EC 5.4.99.30). Catalysed by reversibly glycosylated polypeptide / UDP-arabinopyranose mutase: 103318761, RGP1 (103329573), 103338093, 103338639, 103342036.
D-Fructose => D-Fructose 6-phosphate. ATP + D-Fructose <=> ADP + D-Fructose 6-phosphate (R00760, EC 2.7.1.1, 2.7.1.4). Catalysed by hexokinase: HXK3, 103326731, 103327827, HKL3, 103340810; fructokinase: 103322358, 103328592, 103331939, 103333278, 103336528.
D-Glucosamine => D-Glucosamine 6-phosphate. ATP + D-Glucosamine <=> ADP + D-Glucosamine 6-phosphate (R01961, EC 2.7.1.1). Catalysed by hexokinase: HXK3, 103326731, 103327827, HKL3, 103340810.
D-Galacturonate => 1-Phospho-alpha-D-galacturonate. ATP + D-Galacturonate <=> ADP + 1-Phospho-alpha-D-galacturonate (R01980, EC 2.7.1.44). Catalysed by galacturonokinase: GALAK (103323591).
N-Acetyl-D-galactosamine => N-Acetyl-alpha-D-galactosamine 1-phosphate. N-Acetyl-D-galactosamine + ATP <=> N-Acetyl-alpha-D-galactosamine 1-phosphate + ADP (R08967, EC 2.7.1.157). Catalysed by N-acetylgalactosamine kinase: GALK (103323208).

Modules complete in this genome:
UDP-Glc biosynthesis, Glc => UDP-Glc (M00549)
UDP-GlcNAc biosynthesis, eukaryotes, Fru-6P => UDP-GlcNAc (M00892)
UDP-L-Ara biosynthesis, L-Ala => UDP-L-Ala (M00998)
GDP-L-Fuc biosynthesis, GDP-Man => GDP-L-Fuc (M01016)
UDP-Xyl/L-Ara biosynthesis, UDP-Glc => UDP-Xyl => UDP-L-Ala (M00997)
UDP-GlcA/GalA biosynthesis, UDP-Glc => UDP-GlcA => UDP-GalA (M00999)
UDP-L-Rha biosynthesis, UDP-Glc => UDP-L-Rha (M01021)
UDP-GlcA biosynthesis, myo-inositol => GlcA => UDP-GlcA (M00994)
UDP-GlcNAc biosynthesis, GlcNAc => UDP-GlcNAc (M01003)
GDP-Man biosynthesis, Man => GDP-Man (M01015)
GDP-L-Fuc biosynthesis, L-Fuc => GDP-L-Fuc (M01001)
GDP-Man biosynthesis, Fru-6P => GDP-Man (M01000)
